Organism: Bos taurus
Category: Metabolite Pathway / Metabolic
Propagated by homology from SMP0017258

Summary
A triglyceride (TG, triacylglycerol, TAG, or triacylglyceride) is an ester derived from glycerol and three fatty acids. Triglycerides are the main constituents of body fat in humans and other animals, as well as vegetable fat. They are also present in the blood to enable the bidirectional transference of adipose fat and blood glucose from the liver, and are a major component of human skin oils. (Wikipedia) De novo biosynthesis of triglycerides is also known as the phosphatidic acid pathway, and it is mainly associated with the liver and adipose tissue. All membrane-localized enzymes are coloured dark green in the image. First, dihydroxyacetone phosphate (or glycerone phosphate) from glycolysis is used by the cytosolic enzyme glycerol-3-phosphate dehydrogenase [NAD(+)] to synthesize sn-glycerol 3-phosphate. Second, the mitochondrial outer membrane enzyme glycerol-3-phosphate acyltransferase esterifies an acyl-group to the sn-1 position of sn-glycerol 3-phosphate to form 1-acyl-sn-glycerol 3-phosphate (lysophosphatidic acid or LPA). The next three steps are localized to the endoplasmic reticulum membrane. The enzyme 1-acyl-sn-glycerol-3-phosphate acyltransferase converts LPA into phosphatidic acid (1,2-diacyl-sn-glycerol 3-phosphate) by esterifying an acyl-group to the sn-2 position of the glycerol backbone. Next, magnesium-dependent phosphatidate phosphatase catalyzes the conversion of phosphatidic acid into diacylglycerol. Last, the enzyme diacylglycerol O-acyltransferase synthesizes triacylglycerol from diacylglycerol and a fatty acyl-CoA.

Reactions among these elements
1. Dihydroxyacetone phosphate + NADH => Glycerol 3-phosphate + NAD; enzyme: Glycerol-3-phosphate dehydrogenase [NAD(+)], cytoplasmic (GPD1)
2. Pentadecanoyl-CoA + Glycerol 3-phosphate => Coenzyme A + LysoPA(15:0/0:0); enzyme: Glycerol-3-phosphate acyltransferase (GNPAT), glycerol-3-phosphate acyltransferase
3. LysoPA(15:0/0:0) + Erucoyl-CoA => Coenzyme A + PA(15:0/22:1(13Z)); enzyme: 1-Acyl-sn-glycerol-3-phosphate acyltransferase (AGPAT1)
4. PA(15:0/22:1(13Z)) + Water => DG(15:0/22:1(13Z)/0:0) + Phosphate; enzyme: Phosphatidate phosphatase
5. DG(15:0/22:1(13Z)/0:0) + Myristoleoyl-CoA => TG(15:0/22:1(13Z)/14:1(9Z)) + Coenzyme A; enzyme: Diacylglycerol O-acyltransferase

Proteins
Glycerol-3-phosphate dehydrogenase [NAD(+)], cytoplasmic (GPD1, Q5EA88)

Metabolites
Coenzyme A; DG(15:0/22:1(13Z)/0:0); Dihydroxyacetone phosphate; Erucoyl-CoA; Glycerol 3-phosphate; Hydrogen Ion; LysoPA(15:0/0:0); Myristoleoyl-CoA; NAD; NADH; PA(15:0/22:1(13Z)); Pentadecanoyl-CoA; Phosphate; TG(15:0/22:1(13Z)/14:1(9Z)); Water

References
PMID 16305752, PMID 16276094, PMID 11860120, PMID 19393038, PMID 11827942, PMID 12077321

Pathway: De Novo Triacylglycerol Biosynthesis TG(15:0/22:1(13Z)/14:1(9Z)) (SMP0151570)